Transport, extracellular in Phaeodactylum tricornutum CCAP 1055/1
Subsystem of BOFsensitivity_Pt (jdtibochab/sensitivityAnalysis), a genome-scale metabolic model of Phaeodactylum tricornutum CCAP 1055/1. It holds 24 reactions and 25 genes.

- Photon [extracellular space] => Photon [cytosol]. Photon transport, extracellular, no gene assigned.
- CO2 [extracellular space] <=> CO2 [cytosol]. CO2 transporter via diffusion, no gene assigned.
- Nitrite [cytosol] <=> Nitrite [extracellular space]. Nitrite transport, extracellular, encoded by PHATRDRAFT_2171.
- Nitrate [extracellular space] <=> Nitrate [cytosol]. Nitrate transport, extracellular, encoded by PHATRDRAFT_2171.
- Glycolate [cytosol] => Glycolate [extracellular space]. Glycolate transport via diffusion, no gene assigned.
- Selenite [extracellular space] <=> Selenite [cytosol]. Selenite transport via diffusion, cytosol, no gene assigned.
- O2 [extracellular space] <=> O2 [cytosol]. O2 transport  diffusion, no gene assigned.
- H2O [extracellular space] <=> H2O [cytosol]. H2O transport via diffusion, no gene assigned.
- H2O [cytosol] + GTP [cytosol] + Fe2+ [extracellular space] => H+ [cytosol] + Phosphate [cytosol] + GDP [cytosol] + Fe2+ [cytosol]. Ferrous iron uptake (GTP-dependent), plasma membrane, no gene assigned.
- Ammonium [cytosol] <=> Ammonium [extracellular space]. Ammonia transport  efflux  cytosol to extracellular, no gene assigned.
- H+ [extracellular space] + Phosphate [extracellular space] <=> H+ [cytosol] + Phosphate [cytosol]. Phosphate reversible transport via symport, encoded by PHATRDRAFT_46692 or PHATRDRAFT_17265 or PHATRDRAFT_draft462.
- Magnesium [extracellular space] => Magnesium [cytosol]. Magnesium transport in/out via permease (no H+), encoded by PHATRDRAFT_42545 [Phatr3_EG02183].
- Carbon monoxide [cytosol] => Carbon monoxide [extracellular space]. CO transporter via diffusion, no gene assigned.
- 2 Sodium [extracellular space] + Phosphate [extracellular space] => Phosphate [cytosol] + 2 Sodium [cytosol]. Phosphate transport in/out via two Na+ symporter, encoded by PHATRDRAFT_47239 or PHATRDRAFT_47667 or PHATRDRAFT_40433 or PHATRDRAFT_33266 or PHATRDRAFT_49842.
- Phosphate [chloroplast] + 2 Sodium [chloroplast] => Phosphate [cytosol] + 2 Sodium [cytosol]. Phosphate/Na+ symport, encoded by PHATRDRAFT_23830.
- H+ [cytosol] + Sodium [extracellular space] => H+ [extracellular space] + Sodium [cytosol]. Sodium proton antiporter  HNA is 11, encoded by PHATRDRAFT_43552.
- H2O [cytosol] + Diphosphate [cytosol] => H+ [extracellular space] + 2 Phosphate [cytosol]. Pyrophosphate energized proton pump (EC 3.6.1.1), encoded by PHATRDRAFT_26190.
- H2O [cytosol] + Diphosphate [cytosol] + Sodium [cytosol] => H+ [cytosol] + 2 Phosphate [cytosol] + Sodium [extracellular space]. Inorganic diphosphatase (sodium translocation), encoded by PHATRDRAFT_15815.
- H2O [cytosol] + ATP [cytosol] => H+ [extracellular space] + Phosphate [cytosol] + ADP [cytosol]. ATPase  cytosolic (EC 3.6.1.15, 3.6.1.3, 3.6.1.5), encoded by ATPase-3A [PHATRDRAFT_12452] or ATPase2-3A [Phatr3_EG02611].
- Sodium [extracellular space] + Urea [extracellular space] => Sodium [cytosol] + Urea [cytosol]. Urea active transporter, extracellular, encoded by PHATRDRAFT_20424 or PHATRDRAFT_768.
- Sodium [extracellular space] + Bicarbonate [extracellular space] + Chloride [cytosol] <=> Sodium [cytosol] + Bicarbonate [cytosol] + Chloride [extracellular space]. Sodium-driven chloride bicarbonate exchanger, encoded by PHATRDRAFT_54405 or Phatr3_EG02360 or PHATRDRAFT_draft1806 or PHATRDRAFT_1534.
- H+ [cytosol] + Chloride [extracellular space] <=> H+ [extracellular space] + Chloride [cytosol]. Chloride:proton antiporter (2:1), encoded by PHATRDRAFT_46097.
- 2 H+ [cytosol] + Sulfate [cytosol] <=> 2 H+ [extracellular space] + Sulfate [extracellular space]. Sulfate transport, extracellular, encoded by PHATRDRAFT_22453.
- 2 Sodium [extracellular space] + Sulfate [extracellular space] <=> 2 Sodium [cytosol] + Sulfate [cytosol]. Sulfate transport via sodium symport, encoded by PHATRDRAFT_draft18.

Genes: PHATRDRAFT_54405, Phatr3_EG02360, PHATRDRAFT_draft1806, PHATRDRAFT_1534, PHATRDRAFT_2171, PHATRDRAFT_46692, PHATRDRAFT_17265, PHATRDRAFT_draft462, PHATRDRAFT_22453, PHATRDRAFT_42545, PHATRDRAFT_46097, PHATRDRAFT_47239, PHATRDRAFT_47667, PHATRDRAFT_40433, PHATRDRAFT_33266, PHATRDRAFT_49842, PHATRDRAFT_23830, PHATRDRAFT_43552, PHATRDRAFT_draft18, PHATRDRAFT_26190, PHATRDRAFT_15815, ATPase-3A, ATPase2-3A, PHATRDRAFT_20424, PHATRDRAFT_768